Pantothenate and CoA biosynthesis in Gardnerella vaginalis
Subsystem of 2702.93 (emmamglass/bacterialvaginosis_interactions), a genome-scale metabolic model of Gardnerella vaginalis. It holds 11 reactions and 9 genes.
The model file names no subsystems; reactions are grouped by the subsystem or pathway that their identifiers have in BiGG, VMH, KEGG or MetaCyc, so a group may be only a fragment of its pathway.
Gene identifiers with a prefix, such as bast:BAST_1437, appear to be sequence matches in KEGG and can belong to other species.

reaction | equation | compartment | EC | gene rule | PMID
rxn06023_c: CoA:apo-[acyl-carrier-protein] pantetheinephosphotransferase | apo-ACP + CoA <=> Adenosine 3-5-bisphosphate + ACP | cytosol | 2.7.8.-, 2.7.8.7 | bast:BAST_1437 | -
rxn33164_c: Acetolactate Synthase | 2 Pyruvate + H+ => ALCTT + CO2 | cytosol | 2.2.1.6 | bsca:BBSC_2168 or btp:D805_0308 | -
rxn33637_c: 2,3-Dihydroxy-3-Methylbutanoate:Nadp+ Oxidoreductase (Isomerizing) | NADPH + H+ + ALCTT <=> NADP + 2,3-Dihydroxy-isovalerate | cytosol | 1.1.1.86 | bbv:HMPREF9228_0108 | -
rxn32553_c: 2,3-Dihydroxy-3-methylbutanoate hydro-lyase | 2,3-Dihydroxy-isovalerate => H2O + 3-Methyl-2-oxobutanoate | cytosol | 4.2.1.9 | bpsp:AH67_03480 | -
rxn37906_c: (R)-Pantoate:NADP+ 2-oxidoreductase | Pantoate + NADP <=> 2-Dehydropantoate + NADPH + H+ | cytosol | 1.1.1.169 | gva:HMPREF0424_1333 | -
rxn02128_c: ATP:pantothenate 4'-phosphotransferase | Pantetheine + ATP <=> Phosphopantetheine + ADP + H+ | cytosol | 2.7.1.33, 2.7.1.34 | bang:BBAG_1461 | -
rxn32643_c: Pantetheine-Phosphate Adenylyltransferase | Phosphopantetheine + ATP => PPi + Dephospho-CoA | cytosol | 2.7.7.3 | bast:BAST_0346 | -
rxn33067_c: Dephospho-Coa Kinase | Dephospho-CoA + ATP => ADP + CoA + H+ | cytosol | 2.7.1.24 | pdo:PSDT_0930 | -
rxn03047_c: ATP:pantothenate 4'-phosphotransferase | N-Pantothenoylcysteine + ATP <=> (R)-4'-Phosphopantothenoyl-L-cysteine + ADP + H+ | cytosol | 2.7.1.33 | bang:BBAG_1461 | -
rxn02130_c: (R)-pantetheine amidohydrolase | H2O + Pantetheine <=> PAN + Cysteamine | cytosol | 3.5.1.92 | - | -
rxn12510_c: ATP:pantothenate 4'-phosphotransferase | PAN + ATP <=> 4-phosphopantothenate + ADP + H+ | cytosol | 2.7.1.33 | bang:BBAG_1461 | -